One subsystem of allOutput (diCenzo-GC/S_meliloti_pSymA_swapping), a genome-scale metabolic model of an organism or community that the file does not name: 9 reactions and 7 genes.
The model file names no subsystems; reactions are grouped by the subsystem or pathway that their identifiers have in BiGG, VMH, KEGG or MetaCyc, so a group may be only a fragment of its pathway.

1. pyrimidine phosphatase, EC 3.1.3.-, 3.1.3.104
   H2O + 5-Amino-6--5-phosphoribitylaminouracil => H+ + Phosphate + 4--1-D-Ribitylamino-5-aminouracil  (cytosol)
   Genes: unknown gene

2. 6,7-Dimethyl-8-(1-D-ribityl)lumazine:6,7-dimethyl-8-(1-D-ribityl), EC 2.5.1.78
   4--1-D-Ribitylamino-5-aminouracil + 3-4-dihydroxy-2-butanone4-phosphate <=> 2 H2O + H+ + Phosphate + 6-7-Dimethyl-8--1-D-ribityllumazine  (cytosol)
   Genes: Annotated_BL225C.CDS.9177 or Annotated_BL225C.CDS.7981

3. 6,7-Dimethyl-8-(1-D-ribityl)lumazine:6,7-dimethyl-8-(1-D-ribityl), EC 2.5.1.9
   2 6-7-Dimethyl-8--1-D-ribityllumazine => Riboflavin + 4--1-D-Ribitylamino-5-aminouracil  (cytosol)
   Genes: Annotated_BL225C.CDS.7977

4. ATP:riboflavin 5'-phosphotransferase, EC 2.7.1.26
   Riboflavin + ATP <=> ADP + FMN  (cytosol)
   Genes: Annotated_BL225C.CDS.7553 and Annotated_BL225C.CDS.7553

5. ATP:FMN adenylyltransferase, EC 2.7.7.2
   ATP + FMN => FAD + PPi  (cytosol)
   Genes: Annotated_BL225C.CDS.7553 and Annotated_BL225C.CDS.7553

6. GTP 7,8-8,9-dihydrolase (pyrophosphate-forming), EC 3.5.4.25
   3 H2O + GTP => PPi + H+ + Formate + 2,5-Diamino-6-(5'-phosphoribosylamino)-4-pyrimidineone  (cytosol)
   Genes: Annotated_BL225C.CDS.7659

7. 2,5-Diamino-6-hydroxy-4-(5-phosphoribosylamino)-pyrimidine, EC 3.5.4.26
   H2O + H+ + 2,5-Diamino-6-(5'-phosphoribosylamino)-4-pyrimidineone => NH3 + 5-Amino-6--5-phosphoribosylaminouracil  (cytosol)
   Genes: (Annotated_BL225C.CDS.7976 and Annotated_BL225C.CDS.7976) or Annotated_BL225C.CDS.9550

8. 5-amino-6-(5-phosphoribitylamino)uracil:NADP+ 1'-oxidoreductase, EC 1.1.1.193
   NADP + 5-Amino-6--5-phosphoribitylaminouracil <=> NADPH + H+ + 5-Amino-6--5-phosphoribosylaminouracil  (cytosol)
   Genes: Annotated_BL225C.CDS.7976

9. 3,4-Dihydroxy-2-butanone 4-phosphate synthase, EC 4.1.99.12
   D-Ribulose5-phosphate => H+ + Formate + 3-4-dihydroxy-2-butanone4-phosphate  (cytosol)
   Genes: Annotated_BL225C.CDS.7659 and Annotated_BL225C.CDS.7659

Genes: Annotated_BL225C.CDS.7977, Annotated_BL225C.CDS.7553, Annotated_BL225C.CDS.7659, Annotated_BL225C.CDS.7976, Annotated_BL225C.CDS.9550, Annotated_BL225C.CDS.9177, Annotated_BL225C.CDS.7981

Subsystem: Riboflavin metabolism